# Cardiolipin Biosynthesis CL(20:5(5Z,8Z,11Z,14Z,17Z)/22:5(7Z,10Z,13Z,16Z,19Z)/20:4(5Z,8Z,11Z,14Z)/20:4(5Z,8Z,11Z,14Z)) (SMP0255110)

Organism: Homo sapiens
Category: Metabolite Pathway / Metabolic

## Reactions among these elements
1. Dihydroxyacetone phosphate + NADH => Glycerol 3-phosphate + NAD; catalyst: Glycerol-3-phosphate dehydrogenase [NAD(+)], cytoplasmic (GPD1)
2. Eicosapentaenoyl-CoA + Glycerol 3-phosphate => Coenzyme A + LysoPA(20:5(5Z,8Z,11Z,14Z,17Z)/0:0); catalyst: Glycerol-3-phosphate acyltransferase (GPAM)
3. LysoPA(20:5(5Z,8Z,11Z,14Z,17Z)/0:0) + Clupanodonoyl-CoA => Coenzyme A + PA(20:5(5Z,8Z,11Z,14Z,17Z)/22:5(7Z,10Z,13Z,16Z,19Z)); catalyst: 1-Acyl-sn-glycerol-3-phosphate acyltransferase epsilon

## Proteins
Glycerol-3-phosphate dehydrogenase [NAD(+)], cytoplasmic (GPD1, P21695); 1-Acyl-sn-glycerol-3-phosphate acyltransferase epsilon (AGPAT5, Q9NUQ2); Phosphatidate cytidylyltransferase 2 (CDS2, O95674); CDP-diacylglycerol--glycerol-3-phosphate 3-phosphatidyltransferase, mitochondrial (PGS1, Q32NB8); Phosphatidylglycerophosphatase and protein-tyrosine phosphatase 1 (PTPMT1, Q8WUK0); Cardiolipin synthase (CRLS1, Q9UJA2); Glycerol-3-phosphate acyltransferase

## Genes in the diagram
GPAM

## Metabolites
CDP-DG(20:4(5Z,8Z,11Z,14Z)/20:4(5Z,8Z,11Z,14Z)); Clupanodonoyl-CoA; Coenzyme A; Cytidine monophosphate; Cytidine triphosphate; Dihydroxyacetone phosphate; Eicosapentaenoyl-CoA; Glycerol 3-phosphate; Hydrogen Ion; LysoPA(20:5(5Z,8Z,11Z,14Z,17Z)/0:0); NAD; NADH; PA(20:5(5Z,8Z,11Z,14Z,17Z)/22:5(7Z,10Z,13Z,16Z,19Z)); PG(16:0/16:0); Phosphate; Pyrophosphate; Water

## Description
Cardiolipin (CL) is an important component of the inner mitochondrial membrane where it constitutes about 20% of the total lipid composition. It is essential for the optimal function of numerous enzymes that are involved in mitochondrial energy metabolism (Wikipedia). Cardiolipin biosynthesis occurs mainly in the mitochondria, but there also exists an alternative synthesis route for CDP-diacylglycerol that takes place in the endoplasmic reticulum. This second route may supplement this pathway. All membrane-localized enzymes are coloured dark green in the image. First, dihydroxyacetone phosphate (or glycerone phosphate) from glycolysis is used by the cytosolic enzyme glycerol-3-phosphate dehydrogenase [NAD(+)] to synthesize sn-glycerol 3-phosphate. Second, the mitochondrial outer membrane enzyme glycerol-3-phosphate acyltransferase esterifies an acyl-group to the sn-1 position of sn-glycerol 3-phosphate to form 1-acyl-sn-glycerol 3-phosphate (lysophosphatidic acid or LPA). Third, the enzyme 1-acyl-sn-glycerol-3-phosphate acyltransferase converts LPA into phosphatidic acid (PA or 1,2-diacyl-sn-glycerol 3-phosphate) by esterifying an acyl-group to the sn-2 position of the glycerol backbone. PA is then transferred to the inner mitochondrial membrane to continue cardiolipin synthesis. Fourth, magnesium-dependent phosphatidate cytidylyltransferase catalyzes the conversion of PA into CDP-diacylglycerol. Fifth, CDP-diacylglycerol--glycerol-3-phosphate 3-phosphatidyltransferase synthesizes phosphatidylglycerophosphate (PGP). Sixth, phosphatidylglycerophosphatase and protein-tyrosine phosphatase dephosphorylates PGP to form phosphatidylglycerol (PG). Last, cardiolipin synthase catalyzes the synthesis of cardiolipin by transferring a phosphatidyl group from a second CDP-diacylglycerol to PG. It requires a divalent metal cation cofactor.

## References
PMID 16678169, PMID 21173190, PMID 22409430, PMID 16460752, PMID 24549054, PMID 7772607, PMID 14702039, PMID 17974005